Pathway: Carbon fixation in photosynthetic organisms - Curtobacterium sp. SGAir0471
KEGG pathway cug00710
Organism: Curtobacterium sp. SGAir0471 (Prokaryotes > Bacteria > Actinomycetota > Curtobacterium)
Projected from a reference pathway through KEGG orthologs, so not all of it need apply to this organism.
Class: Metabolism > Energy metabolism

## Reductive pentose phosphate cycle (Calvin cycle) (module M00165, partly present)
1. CO2 + D-Ribulose 1,5-bisphosphate => 3-Phospho-D-glycerate. Reaction R00024. No gene is listed for this step.
2. 3-Phospho-D-glycerate => 3-Phospho-D-glyceroyl phosphate. ATP + 3-Phospho-D-glycerate <=> ADP + 3-Phospho-D-glyceroyl phosphate (R01512, EC 2.7.2.3). Catalysed by phosphoglycerate kinase: pgk (C1N91_08655).
3. 3-Phospho-D-glyceroyl phosphate => D-Glyceraldehyde 3-phosphate. D-Glyceraldehyde 3-phosphate + Orthophosphate + NAD+ <=> 3-Phospho-D-glyceroyl phosphate + NADH + H+ (R01061, EC 1.2.1.12). Catalysed by glyceraldehyde 3-phosphate dehydrogenase (phosphorylating): C1N91_03120, gap (C1N91_08660).
4. D-Glyceraldehyde 3-phosphate <=> Glycerone phosphate (R01015, EC 5.3.1.1). Catalysed by triosephosphate isomerase (TIM): C1N91_08650.
5. D-Glyceraldehyde 3-phosphate + Glycerone phosphate => D-Fructose 1,6-bisphosphate. D-Fructose 1,6-bisphosphate <=> Glycerone phosphate + D-Glyceraldehyde 3-phosphate (R01068, EC 4.1.2.13). Catalysed by fructose-bisphosphate aldolase, class II: C1N91_03785.
6. D-Fructose 1,6-bisphosphate => D-Fructose 6-phosphate. D-Fructose 1,6-bisphosphate + H2O <=> D-Fructose 6-phosphate + Orthophosphate (R00762, EC 3.1.3.11). Catalysed by fructose-1,6-bisphosphatase II: glpX (C1N91_03790).
7. D-Fructose 6-phosphate + D-Glyceraldehyde 3-phosphate <=> D-Erythrose 4-phosphate + D-Xylulose 5-phosphate (R01067, EC 2.2.1.1). Catalysed by transketolase: C1N91_08610.
8. D-Erythrose 4-phosphate + Glycerone phosphate => Sedoheptulose 1,7-bisphosphate. Sedoheptulose 1,7-bisphosphate <=> Glycerone phosphate + D-Erythrose 4-phosphate (R01829, EC 4.1.2.13). Catalysed by fructose-bisphosphate aldolase, class II: C1N91_03785.
9. From the product of step 7: D-Erythrose 4-phosphate + D-Fructose 6-phosphate => Sedoheptulose 7-phosphate + D-Glyceraldehyde 3-phosphate. Sedoheptulose 7-phosphate + D-Glyceraldehyde 3-phosphate <=> D-Erythrose 4-phosphate + D-Fructose 6-phosphate (R08575, EC 2.2.1.2). Catalysed by transaldolase: C1N91_03840, tal (C1N91_08615).
10. From the product of step 8: Sedoheptulose 1,7-bisphosphate => Sedoheptulose 7-phosphate. Reaction R01845. No gene is listed for this step.
11. Sedoheptulose 7-phosphate + D-Glyceraldehyde 3-phosphate <=> D-Ribose 5-phosphate + D-Xylulose 5-phosphate (R01641, EC 2.2.1.1). Catalysed by transketolase: C1N91_08610.
12. D-Ribose 5-phosphate <=> D-Ribulose 5-phosphate (R01056, EC 5.3.1.6). Catalysed by ribose 5-phosphate isomerase B: C1N91_04685, C1N91_12005.
13. From the product of step 11: D-Xylulose 5-phosphate => D-Ribulose 5-phosphate. D-Ribulose 5-phosphate <=> D-Xylulose 5-phosphate (R01529, EC 5.1.3.1). Catalysed by ribulose-phosphate 3-epimerase: rpe (C1N91_08830).
14. D-Ribulose 5-phosphate => D-Ribulose 1,5-bisphosphate. Reaction R01523. No gene is listed for this step.

## Further reactions
Phosphoenolpyruvate => Oxaloacetate. Orthophosphate + Oxaloacetate <=> H2O + Phosphoenolpyruvate + CO2 (R00345, EC 4.1.1.31). Catalysed by phosphoenolpyruvate carboxylase: C1N91_06940.
